Lactobacillus plantarum UCMA 3037 (Tjmoutinho/Lactobacillus): Glycerolipid metabolism
Organism: Lactiplantibacillus plantarum UCMA 3037
4 reactions and 9 genes.
The model file names no subsystems; reactions are grouped by the subsystem or pathway that their identifiers have in BiGG, VMH, KEGG or MetaCyc, so a group may be only a fragment of its pathway.

1. ATP:glycerol 3-phosphotransferase, EC 2.7.1.30
   ATP + Glycerol <=> ADP + H+ + Glycerol-3-phosphate  (cytosol)
   Genes: 1284223_._3_._peg_._1650 or 1284223_._3_._peg_._2727

2. Glycerol:NAD+ oxidoreductase, EC 1.1.1.-, 1.1.1.1, 1.1.1.21
   NAD + Glycerol <=> NADH + H+ + D-Glyceraldehyde  (cytosol)
   Genes: 1284223_._3_._peg_._2329 or 1284223_._3_._peg_._2690 or 1284223_._3_._peg_._495 or 1284223_._3_._peg_._59 or 1284223_._3_._peg_._950

3. D-Glyceraldehyde:NAD+ oxidoreductase, EC 1.2.1.3
   H2O + NAD + D-Glyceraldehyde => NADH + 2 H+ + Glycerate  (cytosol)
   Genes: 1284223_._3_._peg_._2268

4. propane-1,3-diol:NAD+ 1-oxidoreductase, EC 1.1.1.202
   NAD + 1,3-Propanediol <=> NADH + H+ + 3-Hydroxypropanal  (cytosol)
   Genes: 1284223_._3_._peg_._111 or 1284223_._3_._peg_._111